modelColonErrors (franciscozorrilla/Chalmers-iGEM2018): Folate metabolism
Organism: an organism or community that the file does not name
57 reactions.

reaction | equation | compartment | EC | gene rule | PMID
HMR_4655 | folate + H+ + NADPH -> dihydrofolate + NADP+ | cytosol | 1.5.1.3 | - | -
HMR_4333 | dihydrofolate + H+ + NADPH -> NADP+ + THF | cytosol | 1.5.1.3 | - | -
HMR_4338 | ATP + formate + THF -> 10-formyl-THF + ADP + Pi | cytosol | 3.5.4.9, 6.3.4.3 | - | -
HMR_4336 | 10-formyl-THF + H2O + NADP+ -> CO2 + H+ + NADPH + THF | cytosol | 1.5.1.6 | - | -
HMR_8108 | 4 ATP + 4 glutamate + THF -> 4 ADP + pentaglutamyl-folate(THF) + 4 Pi | cytosol | 6.3.2.17 | - | -
HMR_8109 | ATP + glutamate + pentaglutamyl-folate(THF) -> ADP + hexaglutamyl-folate(THF) + Pi | cytosol | 6.3.2.17 | - | -
HMR_8110 | ATP + glutamate + hexaglutamyl-folate(THF) -> ADP + heptaglutamyl-folate(THF) + Pi | cytosol | 6.3.2.17 | - | -
HMR_4503 | 10-formyl-THF + H+ <-> 5,10-methenyl-THF + H2O | cytosol | 3.5.4.9 | - | -
HMR_4442 | 5,10-methenyl-THF + NADPH -> 5,10-methylene-THF + NADP+ | cytosol | 1.5.1.5 | - | -
HMR_4446 | 5,10-methylene-THF + H+ + NADPH -> 5-methyl-THF + NADP+ | cytosol | 1.5.1.20 | - | -
HMR_7908 | 10-formyl-THF + 4 ATP + 4 glutamate -> 10-formyl-THF-glu(5) + 4 ADP + 4 Pi | cytosol | 6.3.2.17 | - | -
HMR_7910 | 10-formyl-THF-glu(5) + ATP + glutamate -> 10-formyl-THF-glu(6) + ADP + Pi | cytosol | 6.3.2.17 | - | -
HMR_7912 | 10-formyl-THF-glu(6) + ATP + glutamate -> 10-formyl-THF-glu(7) + ADP + Pi | cytosol | 6.3.2.17 | - | -
HMR_8105 | 4 ATP + dihydrofolate + 4 glutamate -> 4 ADP + pentaglutamyl-folate(DHF) + 4 Pi | cytosol | 6.3.2.17 | - | -
HMR_8106 | ATP + glutamate + pentaglutamyl-folate(DHF) -> ADP + hexaglutamyl-folate(DHF) + Pi | cytosol | 6.3.2.17 | - | -
HMR_8107 | ATP + glutamate + hexaglutamyl-folate(DHF) -> ADP + heptaglutamyl-folate(DHF) + Pi | cytosol | 6.3.2.17 | - | -
HMR_4656 | folate + H+ + NADPH -> dihydrofolate + NADP+ | mitochondria | 1.5.1.3 | - | -
HMR_4335 | dihydrofolate + H+ + NADPH -> NADP+ + THF | mitochondria | 1.5.1.3 | - | -
HMR_3923 | glycine + NAD+ + THF -> 5,10-methylene-THF + CO2 + H+ + NADH + NH3 | mitochondria | 1.8.1.4, 2.1.2.10 | - | -
HMR_4440 | 5,10-methylene-THF + NAD+ -> 5,10-methenyl-THF + NADH | mitochondria | 1.5.1.15 | - | -
HMR_4444 | 5,10-methenyl-THF + NADPH -> 5,10-methylene-THF + NADP+ | mitochondria | 1.5.1.5 | - | -
HMR_4505 | 10-formyl-THF + H+ <-> 5,10-methenyl-THF + H2O | mitochondria | 3.5.4.9 | - | -
HMR_4665 | 5,10-methenyl-THF + H2O -> 5-formyl-THF + H+ | mitochondria | 2.1.2.10 | - | -
HMR_4666 | 5-formyl-THF + ATP + H+ -> 5,10-methenyl-THF + ADP + Pi | mitochondria | 6.3.3.2 | - | -
HMR_4340 | ATP + formate + THF -> 10-formyl-THF + ADP + Pi | mitochondria | 3.5.4.9, 6.3.4.3 | - | -
HMR_7909 | 10-formyl-THF + 4 ATP + 4 glutamate -> 10-formyl-THF-glu(5) + 4 ADP + 4 Pi | mitochondria | 6.3.2.17 | - | -
HMR_7911 | 10-formyl-THF-glu(5) + ATP + glutamate -> 10-formyl-THF-glu(6) + ADP + Pi | mitochondria | 6.3.2.17 | - | -
HMR_7913 | 10-formyl-THF-glu(6) + ATP + glutamate -> 10-formyl-THF-glu(7) + ADP + Pi | mitochondria | 6.3.2.17 | - | -
HMR_8115 | 4 ATP + 4 glutamate + THF -> 4 ADP + pentaglutamyl-folate(THF) + 4 Pi | mitochondria | 6.3.2.17 | - | -
HMR_8116 | ATP + glutamate + pentaglutamyl-folate(THF) -> ADP + hexaglutamyl-folate(THF) + Pi | mitochondria | 6.3.2.17 | - | -
HMR_8117 | ATP + glutamate + hexaglutamyl-folate(THF) -> ADP + heptaglutamyl-folate(THF) + Pi | mitochondria | 6.3.2.17 | - | -
HMR_8112 | 4 ATP + dihydrofolate + 4 glutamate -> 4 ADP + pentaglutamyl-folate(DHF) + 4 Pi | mitochondria | 6.3.2.17 | - | -
HMR_8113 | ATP + glutamate + pentaglutamyl-folate(DHF) -> ADP + hexaglutamyl-folate(DHF) + Pi | mitochondria | 6.3.2.17 | - | -
HMR_8114 | ATP + glutamate + hexaglutamyl-folate(DHF) -> ADP + heptaglutamyl-folate(DHF) + Pi | mitochondria | 6.3.2.17 | - | -
HMR_7145 | GTP + H2O -> cPMP + PPi | cytosol | 4.1.99.18 | - | -
HMR_7146 | cPMP + 2 PAPS -> molybdopterin + 2 PAP | cytosol | 2.8.1.12 | - | -
HMR_7147 | ATP + molybdopterin -> adenylated molybdopterin + PPi | cytosol | 2.7.7.75 | - | -
HMR_7922 | 10-formyl-THF-glu(7) + H2O -> 10-formyl-THF-glu(6) + glutamate | extracellular | 3.4.19.9 | - | -
HMR_7921 | 10-formyl-THF-glu(6) + H2O -> 10-formyl-THF-glu(5) + glutamate | extracellular | 3.4.19.9 | - | -
HMR_7920 | 10-formyl-THF-glu(5) + 4 H2O -> 10-formyl-THF + 4 glutamate | extracellular | 3.4.19.9 | - | -
HMR_7925 | 10-formyl-THF-glu(7) + H2O -> 10-formyl-THF-glu(6) + glutamate | lysosome | 3.4.19.9 | - | -
HMR_7919 | 10-formyl-THF-glu(6) + H2O -> 10-formyl-THF-glu(5) + glutamate | lysosome | 3.4.19.9 | - | -
HMR_7916 | 10-formyl-THF-glu(5) + 4 H2O -> 10-formyl-THF + 4 glutamate | lysosome | 3.4.19.9 | - | -
HMR_8139 | H2O + heptaglutamyl-folate(DHF) -> glutamate + hexaglutamyl-folate(DHF) | extracellular | 3.4.19.9 | - | -
HMR_8135 | H2O + hexaglutamyl-folate(DHF) -> glutamate + pentaglutamyl-folate(DHF) | extracellular | 3.4.19.9 | - | -
HMR_8129 | 4 H2O + pentaglutamyl-folate(DHF) -> dihydrofolate + 4 glutamate | extracellular | 3.4.19.9 | - | -
HMR_8140 | H2O + heptaglutamyl-folate(DHF) -> glutamate + hexaglutamyl-folate(DHF) | lysosome | 3.4.19.9 | - | -
HMR_8136 | H2O + hexaglutamyl-folate(DHF) -> glutamate + pentaglutamyl-folate(DHF) | lysosome | 3.4.19.9 | - | -
HMR_8130 | 4 H2O + pentaglutamyl-folate(DHF) -> dihydrofolate + 4 glutamate | lysosome | 3.4.19.9 | - | -
HMR_8141 | H2O + heptaglutamyl-folate(THF) -> glutamate + hexaglutamyl-folate(THF) | extracellular | 3.4.19.9 | - | -
HMR_8137 | H2O + hexaglutamyl-folate(THF) -> glutamate + pentaglutamyl-folate(THF) | extracellular | 3.4.19.9 | - | -
HMR_8132 | 4 H2O + pentaglutamyl-folate(THF) -> 4 glutamate + THF | extracellular | 3.4.19.9 | - | -
HMR_8142 | H2O + heptaglutamyl-folate(THF) -> glutamate + hexaglutamyl-folate(THF) | lysosome | 3.4.19.9 | - | -
HMR_8138 | H2O + hexaglutamyl-folate(THF) -> glutamate + pentaglutamyl-folate(THF) | lysosome | 3.4.19.9 | - | -
HMR_8133 | 4 H2O + pentaglutamyl-folate(THF) -> 4 glutamate + THF | lysosome | 3.4.19.9 | - | -
HMR_8143 | 5-formyl-THF + ATP + H+ -> 5,10-methenyl-THF + ADP + Pi | cytosol | 6.3.3.2 | - | -
HMR_8758 | formate + NAD+ -> CO2 + H+ + NADH | cytosol | 1.5.1.6 | - | -